One subsystem of Phycisphaera-mikurensis (paromita98/RECONSTRUCTION-OF-GENOME-SCALE-METABOLIC-MODEL), a genome-scale metabolic model of Phycisphaera mikurensis: 7 reactions and 2 genes.

1. L-Leucine:2-oxoglutarate aminotransferase, EC 2.6.1.42
   2-Oxoglutarate + L-Leucine <=> L-Glutamate + 4MOP  (cytosol)
   KEGG R01090; MetaNetX MNXR96229

2. L-Valine:2-oxoglutarate aminotransferase, EC 2.6.1.42
   2-Oxoglutarate + L-Valine <=> L-Glutamate + 3-Methyl-2-oxobutanoate  (cytosol)
   KEGG R01214; MetaNetX MNXR96230

3. L-Isoleucine:2-oxoglutarate aminotransferase, EC 2.6.1.42
   2-Oxoglutarate + L-Isoleucine <=> L-Glutamate + 3MOP  (cytosol)
   KEGG R02199; MetaNetX MNXR96228

4. (S)-3-methyl-2-oxopentanoate:NAD+ 2-oxidoreductase (CoA-methylbutanoylating), EC 1.2.1.25
   NAD + CoA + 3MOP => CO2 + NADH + 2-Methylbutyryl-CoA  (cytosol)
   Genes: NC_017080_1_31477_30476
   MetaNetX MNXR102174

5. 3-methyl-2-oxobutanoate:NAD+ oxidoreductase (CoA-mehtylpropanoylating), EC 1.2.1.25
   NAD + CoA + 3-Methyl-2-oxobutanoate => CO2 + NADH + Isobutyryl-CoA  (cytosol)
   Genes: NC_017080_1_31477_30476
   KEGG R01210; MetaNetX MNXR102173

6. 4-methyl-2-oxopentanoate:NAD+ oxidoreductase (CoA-mehtylpropanoylating), EC 1.2.1.25
   NAD + CoA + 4MOP => CO2 + NADH + Isovaleryl-CoA  (cytosol)
   Genes: NC_017080_1_31477_30476
   KEGG R01651; MetaNetX MNXR102172

7. 3-Methylcrotonoyl-CoA:carbon-dioxide ligase (ADP-forming), EC 6.4.1.4
   ATP + H2CO3 + Dimethylacryloyl-CoA => H+ + ADP + Phosphate + 3-Methylglutaconyl-CoA  (cytosol)
   Genes: NC_017080_1_2480085_2478733
   KEGG R04138; MetaNetX MNXR101411

Genes: NC_017080_1_31477_30476, NC_017080_1_2480085_2478733

Subsystem: L-leucine degradation I